# Metabolic pathways - Thermus thermophilus JL-18 (part 4 of 6)
KEGG pathway ttl01100
Organism: Thermus thermophilus JL-18 (Prokaryotes > Bacteria > Deinococcota > Thermus)
Derived from the reference map by orthology, which does not show that the pathway is active here.

[Cobalamin biosynthesis, cobyrinate a,c-diamide => cobalamin (module M00122, partly present)]
(7) N1-(5-Phospho-alpha-D-ribosyl)-5,6-dimethylbenzimidazole <=> alpha-Ribazole. Reaction R04594. No gene is listed for this step.
(8) Adenosine-GDP-cobinamide + alpha-Ribazole <=> Cobamide coenzyme. Cobamide coenzyme + GMP <=> Adenosine-GDP-cobinamide + alpha-Ribazole (R05223, EC 2.7.8.26). Catalysed by adenosylcobinamide-GDP ribazoletransferase: TtJL18_2215.

[Methylcitrate cycle (module M00982, partly present)]
(1) Oxaloacetate + Propanoyl-CoA <=> 2-Methylcitrate. 2-Methylcitrate + CoA <=> Propanoyl-CoA + Oxaloacetate + H2O (R00931, EC 2.3.3.5). Catalysed by 2-methylcitrate synthase: TtJL18_0706.
(2) 2-Methylcitrate <=> 2-Methyl-trans-aconitate. Reaction R11263. No gene is listed for this step.
(3) 2-Methyl-trans-aconitate <=> (Z)-But-2-ene-1,2,3-tricarboxylate. Reaction R11264. No gene is listed for this step.
(4) (Z)-But-2-ene-1,2,3-tricarboxylate <=> (2S,3R)-3-Hydroxybutane-1,2,3-tricarboxylate. (2S,3R)-3-Hydroxybutane-1,2,3-tricarboxylate <=> (Z)-But-2-ene-1,2,3-tricarboxylate + H2O (R04425, EC 4.2.1.99). Catalysed by aconitate hydratase A / 2-methylisocitrate dehydratase: TtJL18_1321.
(5) (2S,3R)-3-Hydroxybutane-1,2,3-tricarboxylate <=> Succinate. (2S,3R)-3-Hydroxybutane-1,2,3-tricarboxylate <=> Pyruvate + Succinate (R00409, EC 4.1.3.30). Catalysed by isocitrate/methylisocitrate lyase: TtJL18_1934.
(6) Succinate <=> Fumarate. Reaction R02164 (TtJL18_0593, TtJL18_0594, TtJL18_2314, TtJL18_0591, TtJL18_0592), as in step 8 of module M00009.
(7) Fumarate <=> (S)-Malate. Reaction R01082 (TtJL18_1517), as in step 9 of module M00009.
(8) (S)-Malate <=> Oxaloacetate. Reaction R00342 (TtJL18_1540), as in step 10 of module M00009.

[Lysine biosynthesis, succinyl-DAP pathway, aspartate => lysine (module M00016, partly present)]
(1) L-Aspartate <=> 4-Phospho-L-aspartate. Reaction R00480 (TtJL18_1542), as in step 1 of module M00018.
(2) 4-Phospho-L-aspartate <=> L-Aspartate 4-semialdehyde. Reaction R02291 (TtJL18_1530), as in step 2 of module M00018.
(3) L-Aspartate 4-semialdehyde <=> (2S,4S)-4-Hydroxy-2,3,4,5-tetrahydrodipicolinate. L-Aspartate 4-semialdehyde + Pyruvate <=> (2S,4S)-4-Hydroxy-2,3,4,5-tetrahydrodipicolinate + H2O (R10147, EC 4.3.3.7). Catalysed by 4-hydroxy-tetrahydrodipicolinate synthase: TtJL18_1095.
(4) (2S,4S)-4-Hydroxy-2,3,4,5-tetrahydrodipicolinate <=> 2,3,4,5-Tetrahydrodipicolinate. Reaction R04198 or R04199. No gene is listed for this step.
(5) 2,3,4,5-Tetrahydrodipicolinate <=> N-Succinyl-2-L-amino-6-oxoheptanedioate. Reaction R04365. No gene is listed for this step.
(6) N-Succinyl-2-L-amino-6-oxoheptanedioate <=> N-Succinyl-LL-2,6-diaminoheptanedioate. N-Succinyl-LL-2,6-diaminoheptanedioate + 2-Oxoglutarate <=> N-Succinyl-2-L-amino-6-oxoheptanedioate + L-Glutamate (R04475, EC 2.6.1.17). Catalysed by N-succinyldiaminopimelate aminotransferase: TtJL18_1120.
(7) N-Succinyl-LL-2,6-diaminoheptanedioate <=> LL-2,6-Diaminoheptanedioate. N-Succinyl-LL-2,6-diaminoheptanedioate + H2O <=> Succinate + LL-2,6-Diaminoheptanedioate (R02734, EC 3.5.1.18). Catalysed by succinyl-diaminopimelate desuccinylase: TtJL18_2077.
(8) LL-2,6-Diaminoheptanedioate <=> meso-2,6-Diaminoheptanedioate. Reaction R02735. No gene is listed for this step.
(9) meso-2,6-Diaminoheptanedioate <=> L-Lysine. Reaction R00451. No gene is listed for this step.

[Pyrimidine deoxyribonucleotide biosynthesis, UDP => dTTP (module M00938, partly present)]
(1) UDP <=> dUDP. Reaction R02018 (TtJL18_1775), as in step 7 of module M00053.
(2) dUDP <=> dUTP. Reaction R02331 (TtJL18_0225), as in step 8 of module M00053.
(3) dUTP <=> dUMP. Reaction R02100. No gene is listed for this step.
(4) dUMP <=> dTMP. 5,10-Methylenetetrahydrofolate + dUMP + NADPH + H+ <=> Tetrahydrofolate + dTMP + NADP+ (R06613, EC 2.1.1.148). Catalysed by thymidylate synthase (FAD): TtJL18_0963.
(5) dTMP <=> dTDP. ATP + dTMP <=> ADP + dTDP (R02094, EC 2.7.4.9). Catalysed by dTMP kinase: TtJL18_0438.
(6) dTDP <=> dTTP. ATP + dTDP <=> ADP + dTTP (R02093, EC 2.7.4.6). Catalysed by nucleoside-diphosphate kinase: TtJL18_0225.

[Ornithine biosynthesis, glutamate => ornithine (module M00028, partly present)]
(1) L-Glutamate <=> N-Acetyl-L-glutamate. Acetyl-CoA + L-Glutamate <=> CoA + N-Acetyl-L-glutamate (R00259, EC 2.3.1.1). Catalysed by amino-acid N-acetyltransferase: TtJL18_0107; glutamate N-acetyltransferase / amino-acid N-acetyltransferase: TtJL18_0859.
(2) N-Acetyl-L-glutamate <=> N-Acetyl-L-glutamate 5-phosphate. ATP + N-Acetyl-L-glutamate <=> ADP + N-Acetyl-L-glutamate 5-phosphate (R02649, EC 2.7.2.8). Catalysed by acetylglutamate kinase: TtJL18_2037.
(3) N-Acetyl-L-glutamate 5-phosphate <=> N-Acetyl-L-glutamate 5-semialdehyde. N-Acetyl-L-glutamate 5-semialdehyde + Orthophosphate + NADP+ <=> N-Acetyl-L-glutamate 5-phosphate + NADPH + H+ (R03443, EC 1.2.1.38). Catalysed by N-acetyl-gamma-glutamyl-phosphate reductase: TtJL18_0858.
(4) N-Acetyl-L-glutamate 5-semialdehyde <=> N-Acetylornithine. Reaction R02283. No gene is listed for this step.
(5) N-Acetylornithine <=> L-Ornithine. N-Acetylornithine + L-Glutamate <=> L-Ornithine + N-Acetyl-L-glutamate (R02282, EC 2.3.1.35). Catalysed by glutamate N-acetyltransferase / amino-acid N-acetyltransferase: TtJL18_0859.

[Pantothenate biosynthesis, valine/L-aspartate => pantothenate (module M00119, partly present)]
(1) L-Valine <=> 3-Methyl-2-oxobutanoic acid. Reaction R01214 (TtJL18_1837), as in step 5 of module M00019.
(2) 3-Methyl-2-oxobutanoic acid <=> 2-Dehydropantoate. 5,10-Methylenetetrahydrofolate + 3-Methyl-2-oxobutanoic acid + H2O <=> Tetrahydrofolate + 2-Dehydropantoate (R01226, EC 2.1.2.11). Catalysed by 3-methyl-2-oxobutanoate hydroxymethyltransferase: TtJL18_1674.
(3) 2-Dehydropantoate <=> (R)-Pantoate. Reaction R02472. No gene is listed for this step.
(4) New starting compound: L-Aspartate <=> beta-Alanine. L-Aspartate <=> beta-Alanine + CO2 (R00489, EC 4.1.1.11). Catalysed by aspartate 1-decarboxylase: TtJL18_1466.
(5) (R)-Pantoate + beta-Alanine <=> Pantothenate. ATP + (R)-Pantoate + beta-Alanine <=> AMP + Diphosphate + Pantothenate (R02473, EC 6.3.2.1). Catalysed by pantoate--beta-alanine ligase: TtJL18_0269.

[Ornithine biosynthesis, mediated by LysW, glutamate => ornithine (module M00763, partly present)]
(1) L-Glutamate <=> LysW-L-glutamate. Reaction R10929. No gene is listed for this step.
(2) LysW-L-glutamate <=> LysW-L-glutamyl 5-phosphate. LysW-L-glutamate + ATP <=> LysW-L-glutamyl 5-phosphate + ADP (R10930, EC 2.7.2.19). Catalysed by [amino group carrier protein]-L-2-aminoadipate/L-glutamate 6-kinase: TtJL18_1987.
(3) LysW-L-glutamyl 5-phosphate <=> LysW-L-glutamate 5-semialdehyde. LysW-L-glutamyl 5-phosphate + NADPH + H+ <=> LysW-L-glutamate 5-semialdehyde + NADP+ + Orthophosphate (R10931, EC 1.2.1.106). Catalysed by [amino group carrier protein]-6-phospho-L-2-aminoadipate/5-phospho-L-glutamate reductase: TtJL18_1988.
(4) LysW-L-glutamate 5-semialdehyde <=> LysW-L-ornithine. LysW-L-glutamate 5-semialdehyde + L-Glutamate <=> LysW-L-ornithine + 2-Oxoglutarate (R10932, EC 2.6.1.-). Catalysed by [amino-group carrier protein]-gamma-(L-lysyl/L-ornithyl)-L-glutamate aminotransferase: TtJL18_0289.
(5) LysW-L-ornithine <=> L-Ornithine. LysW-L-ornithine + H2O <=> L-Ornithine + alpha-Aminoadipate carrier protein LysW (R10933, EC 3.5.1.132). Catalysed by [amino group carrier protein]-lysine/ornithine hydrolase: TtJL18_0288.

[Denitrification, nitrate => nitrogen (module M00529, partly present)]
(1) Nitrate <=> Nitrite. Nitrite + Acceptor + H2O <=> Nitrate + Reduced acceptor (R00798, EC 1.7.99.-). Catalysed by nitrate reductase / nitrite oxidoreductase, alpha subunit: TtJL18_2323; nitrate reductase / nitrite oxidoreductase, beta subunit: TtJL18_2324; nitrate reductase gamma subunit: TtJL18_2326.
(2) Nitrite <=> Nitric oxide. Nitric oxide + H2O + Ferricytochrome c <=> Nitrite + Ferrocytochrome c + H+ (R00783, EC 1.7.2.1). Catalysed by nitrite reductase (NO-forming) / hydroxylamine reductase: TtJL18_2300. Alternatively: Nitric oxide + H2O + Oxidized azurin <=> Nitrite + Reduced azurin + H+ (R00785, EC 1.7.2.1). Catalysed by nitrite reductase (NO-forming) / hydroxylamine reductase: TtJL18_2300.
(3) Nitric oxide <=> Nitrous oxide. 2 Nitric oxide + 2 Ferrocytochrome c + 2 H+ <=> Nitrous oxide + 2 Ferricytochrome c + H2O (R00294, EC 1.7.2.5). Catalysed by nitric oxide reductase subunit C: TtJL18_2297; nitric oxide reductase subunit B: TtJL18_2298.
(4) Nitrous oxide <=> Nitrogen. Reaction R02804. No gene is listed for this step.

[Semi-phosphorylative Entner-Doudoroff pathway, gluconate => glycerate-3P (module M00308, partly present)]
(1) D-Gluconic acid <=> 2-Dehydro-3-deoxy-D-gluconate. Reaction R01538. No gene is listed for this step.
(2) 2-Dehydro-3-deoxy-D-gluconate <=> 2-Dehydro-3-deoxy-6-phospho-D-gluconate. ATP + 2-Dehydro-3-deoxy-D-gluconate <=> ADP + 2-Dehydro-3-deoxy-6-phospho-D-gluconate (R01541, EC 2.7.1.45). Catalysed by 2-dehydro-3-deoxygluconokinase: TtJL18_2251.
(3) 2-Dehydro-3-deoxy-6-phospho-D-gluconate <=> D-Glyceraldehyde 3-phosphate + Pyruvate (R05605, EC 4.1.2.14). Catalysed by 2-dehydro-3-deoxyphosphogluconate aldolase / (4S)-4-hydroxy-2-oxoglutarate aldolase: TtJL18_2245.
(4) D-Glyceraldehyde 3-phosphate <=> 3-Phospho-D-glyceroyl phosphate. Reaction R01061 (TtJL18_1142), as in step 6 of module M00001.
(5) 3-Phospho-D-glyceroyl phosphate <=> 3-Phospho-D-glycerate. Reaction R01512 (TtJL18_1141), as in step 7 of module M00001.

[Adenine ribonucleotide degradation, AMP => Urate (module M00958, partly present)]
(1) AMP <=> IMP. Reaction R00181. No gene is listed for this step.
(2) IMP <=> Inosine. IMP + H2O <=> Inosine + Orthophosphate (R01126, EC 3.1.3.5). Catalysed by 5'/3'-nucleotidase: TtJL18_0021, TtJL18_2243; 5'-nucleotidase / UDP-sugar diphosphatase: TtJL18_0720.
(3) From the substrate of step 1: AMP <=> Adenosine. AMP + H2O <=> Adenosine + Orthophosphate (R00183, EC 3.1.3.5). Catalysed by 5'/3'-nucleotidase: TtJL18_0021, TtJL18_2243; 5'-nucleotidase / UDP-sugar diphosphatase: TtJL18_0720.
(4) Adenosine <=> Inosine. Adenosine + H2O <=> Inosine + Ammonia (R01560, EC 3.5.4.4). Catalysed by purine-nucleoside/S-methyl-5'-thioadenosine phosphorylase / adenosine deaminase: TtJL18_0020.
(5) Inosine <=> Hypoxanthine. Inosine + Orthophosphate <=> Hypoxanthine + alpha-D-Ribose 1-phosphate (R01863, EC 2.4.2.1). Catalysed by purine-nucleoside phosphorylase: TtJL18_1513; purine-nucleoside phosphorylase: TtJL18_0612; purine-nucleoside/S-methyl-5'-thioadenosine phosphorylase / adenosine deaminase: TtJL18_0020.
(6) Hypoxanthine <=> Xanthine. Reaction R01768 or R01769. No gene is listed for this step.
(7) Xanthine <=> Urate. Reaction R02103 or R02107. No gene is listed for this step.

[Phenylalanine biosynthesis, chorismate => phenylpyruvate => phenylalanine (module M00024, partly present)]
(1) Chorismate <=> Prephenate (R01715, EC 5.4.99.5). Catalysed by chorismate mutase: TtJL18_1178; 3-deoxy-7-phosphoheptulonate synthase / chorismate mutase: TtJL18_1692.
(2) Prephenate <=> Phenylpyruvate. Prephenate <=> Phenylpyruvate + H2O + CO2 (R01373, EC 4.2.1.51). Catalysed by prephenate dehydratase: TtJL18_0955.
(3) Phenylpyruvate <=> L-Phenylalanine. L-Phenylalanine + 2-Oxoglutarate <=> Phenylpyruvate + L-Glutamate (R00694, EC 2.6.1.1, 2.6.1.9). Catalysed by aspartate aminotransferase: TtJL18_1745; histidinol-phosphate aminotransferase: TtJL18_1652, TtJL18_2234.

[Tyrosine biosynthesis, chorismate => HPP => tyrosine (module M00025, partly present)]
(1) Chorismate <=> Prephenate. Reaction R01715 (TtJL18_1178, TtJL18_1692), as in step 1 of module M00024.
(2) Prephenate <=> 3-(4-Hydroxyphenyl)pyruvate. Prephenate + NAD+ <=> 3-(4-Hydroxyphenyl)pyruvate + CO2 + NADH + H+ (R01728, EC 1.3.1.12). Catalysed by prephenate dehydrogenase: TtJL18_1252.
(3) 3-(4-Hydroxyphenyl)pyruvate <=> L-Tyrosine. L-Tyrosine + 2-Oxoglutarate <=> 3-(4-Hydroxyphenyl)pyruvate + L-Glutamate (R00734, EC 2.6.1.1, 2.6.1.9). Catalysed by aspartate aminotransferase: TtJL18_1745; histidinol-phosphate aminotransferase: TtJL18_1652, TtJL18_2234.

[GABA (gamma-Aminobutyrate) shunt (module M00027, partly present)]
(1) L-Glutamate <=> 4-Aminobutanoate. Reaction R00261. No gene is listed for this step.
(2) 4-Aminobutanoate <=> Succinate semialdehyde. 4-Aminobutanoate + 2-Oxoglutarate <=> Succinate semialdehyde + L-Glutamate (R01648, EC 2.6.1.19). Catalysed by 4-aminobutyrate aminotransferase: TtJL18_1184.
(3) Succinate semialdehyde <=> Succinate. Succinate semialdehyde + NAD+ + H2O <=> Succinate + NADH + H+ (R00713, EC 1.2.1.16). Catalysed by succinate-semialdehyde dehydrogenase / glutarate-semialdehyde dehydrogenase: TtJL18_1051. Alternatively: Succinate semialdehyde + NADP+ + H2O <=> Succinate + NADPH + H+ (R00714, EC 1.2.1.16, 1.2.1.79). Catalysed by succinate-semialdehyde dehydrogenase / glutarate-semialdehyde dehydrogenase: TtJL18_1051.

[C1-unit interconversion, prokaryotes (module M00140, partly present)]
(1) Tetrahydrofolate <=> 5,10-Methylenetetrahydrofolate. Reaction R00945 (TtJL18_0518), as in step 1 of module M00346.
(2) 5,10-Methylenetetrahydrofolate <=> 5,10-Methenyltetrahydrofolate. 5,10-Methylenetetrahydrofolate + NADP+ <=> 5,10-Methenyltetrahydrofolate + NADPH (R01220, EC 1.5.1.5). Catalysed by methylenetetrahydrofolate dehydrogenase (NADP+) / methenyltetrahydrofolate cyclohydrolase: TtJL18_0940.
(3) 5,10-Methenyltetrahydrofolate <=> 10-Formyltetrahydrofolate. 5,10-Methenyltetrahydrofolate + H2O <=> 10-Formyltetrahydrofolate + H+ (R01655, EC 3.5.4.9). Catalysed by methylenetetrahydrofolate dehydrogenase (NADP+) / methenyltetrahydrofolate cyclohydrolase: TtJL18_0940.
(4) 10-Formyltetrahydrofolate <=> Tetrahydrofolate. Reaction R00943. No gene is listed for this step.

[Assimilatory sulfate reduction, sulfate => H2S (module M00176, partly present)]
(1) Sulfate <=> Adenylyl sulfate. ATP + Sulfate <=> Diphosphate + Adenylyl sulfate (R00529, EC 2.7.7.4). Catalysed by sulfate adenylyltransferase: TtJL18_1405.
(2) Adenylyl sulfate <=> 3'-Phosphoadenylyl sulfate. Reaction R00509. No gene is listed for this step.
(3) 3'-Phosphoadenylyl sulfate <=> Sulfite. Thioredoxin + 3'-Phosphoadenylyl sulfate <=> Thioredoxin disulfide + Sulfite + Adenosine 3',5'-bisphosphate (R02021, EC 1.8.4.8). Catalysed by phosphoadenosine phosphosulfate reductase: TtJL18_1402.
(4) Sulfite <=> Hydrogen sulfide. Hydrogen sulfide + 6 Oxidized ferredoxin + 3 H2O <=> Sulfite + 6 Reduced ferredoxin + 6 H+ (R00859, EC 1.8.7.1). Catalysed by sulfite reductase (ferredoxin): TtJL18_1399.

[Homoprotocatechuate degradation, homoprotocatechuate => 2-oxohept-3-enedioate (module M00533, partly present)]
(1) 3,4-Dihydroxyphenylacetate <=> 2-Hydroxy-5-carboxymethylmuconate semialdehyde. Reaction R03303. No gene is listed for this step.
(2) 2-Hydroxy-5-carboxymethylmuconate semialdehyde <=> 5-Carboxymethyl-2-hydroxymuconate. 2-Hydroxy-5-carboxymethylmuconate semialdehyde + NAD+ + H2O <=> 5-Carboxymethyl-2-hydroxymuconate + NADH + H+ (R04418, EC 1.2.1.60). Catalysed by 5-carboxymethyl-2-hydroxymuconic-semialdehyde dehydrogenase: TtJL18_1093.
(3) 5-Carboxymethyl-2-hydroxymuconate <=> 5-Carboxy-2-oxohept-3-enedioate. Reaction R04379. No gene is listed for this step.
(4) 5-Carboxy-2-oxohept-3-enedioate <=> 2-Hydroxyhepta-2,4-dienedioate. 5-Carboxy-2-oxohept-3-enedioate <=> 2-Hydroxyhepta-2,4-dienedioate + CO2 (R04380, EC 4.1.1.68). Catalysed by 5-oxopent-3-ene-1,2,5-tricarboxylate decarboxylase / 2-hydroxyhepta-2,4-diene-1,7-dioate isomerase: TtJL18_1094.
(5) 2-Hydroxyhepta-2,4-dienedioate <=> 2-Oxohept-3-enedioate. 2-Oxohept-3-enedioate <=> 2-Hydroxyhepta-2,4-dienedioate (R04134, EC 5.3.3.-). Catalysed by 5-oxopent-3-ene-1,2,5-tricarboxylate decarboxylase / 2-hydroxyhepta-2,4-diene-1,7-dioate isomerase: TtJL18_1094.

[Isoleucine biosynthesis, pyruvate => 2-oxobutanoate (module M00535, partly present)]
(1) Pyruvate <=> (R)-2-Methylmalate. Reaction R07399. No gene is listed for this step.
(2) (R)-2-Methylmalate <=> 2-Methylmaleate. (R)-2-Methylmalate <=> 2-Methylmaleate + H2O (R03896, EC 4.2.1.35). Catalysed by 3-isopropylmalate/(R)-2-methylmalate dehydratase large subunit: TtJL18_0819; 3-isopropylmalate/(R)-2-methylmalate dehydratase small subunit: TtJL18_0818.
(3) 2-Methylmaleate <=> D-erythro-3-Methylmalate. 2-Methylmaleate + H2O <=> D-erythro-3-Methylmalate (R03898, EC 4.2.1.35). Catalysed by 3-isopropylmalate/(R)-2-methylmalate dehydratase large subunit: TtJL18_0819; 3-isopropylmalate/(R)-2-methylmalate dehydratase small subunit: TtJL18_0818.
(4) D-erythro-3-Methylmalate <=> 2-Oxobutanoate. 2-Oxobutanoate + CO2 + NADH + H+ <=> D-erythro-3-Methylmalate + NAD+ (R00994, EC 1.1.1.85). Catalysed by 3-isopropylmalate dehydrogenase: TtJL18_0817.

[Thiamine salvage pathway, HMP/HET => TMP (module M00899, partly present)]
(1) 5-(2-Hydroxyethyl)-4-methylthiazole <=> 4-Methyl-5-(2-phosphooxyethyl)thiazole. Reaction R04448. No gene is listed for this step.
(2) New starting compound: 4-Amino-5-hydroxymethyl-2-methylpyrimidine <=> 4-Amino-2-methyl-5-(phosphooxymethyl)pyrimidine. ATP + 4-Amino-5-hydroxymethyl-2-methylpyrimidine <=> ADP + 4-Amino-2-methyl-5-(phosphooxymethyl)pyrimidine (R03471, EC 2.7.1.49). Catalysed by hydroxymethylpyrimidine/phosphomethylpyrimidine kinase: TtJL18_1391.
(3) 4-Amino-2-methyl-5-(phosphooxymethyl)pyrimidine <=> 4-Amino-5-hydroxymethyl-2-methylpyrimidine diphosphate. Reaction R04509 (TtJL18_1391), as in step 7 of module M00895.
(4) 4-Amino-5-hydroxymethyl-2-methylpyrimidine diphosphate + 4-Methyl-5-(2-phosphooxyethyl)thiazole <=> Thiamin monophosphate. 4-Amino-5-hydroxymethyl-2-methylpyrimidine diphosphate + 4-Methyl-5-(2-phosphooxyethyl)thiazole <=> Diphosphate + Thiamin monophosphate (R03223, EC 2.5.1.3). Catalysed by thiamine-phosphate pyrophosphorylase: TtJL18_1397.

[Galactofuranan biosynthesis, decaprenyl phosphate + UDP-GlcNAc (+ dTDP-Rha/UDP-Galf) => GL-5 (module M00888, partly present)]
(1) Decaprenol phosphate + UDP-N-acetyl-D-glucosamine <=> GlcNAc-pyrophosphoryldecaprenol. UDP-N-acetyl-D-glucosamine + Decaprenol phosphate <=> UMP + GlcNAc-pyrophosphoryldecaprenol (R12075, EC 2.7.8.35). Catalysed by UDP-GlcNAc:undecaprenyl-phosphate/decaprenyl-phosphate GlcNAc-1-phosphate transferase: TtJL18_0737.
(2) GlcNAc-pyrophosphoryldecaprenol + dTDP-L-rhamnose <=> Rhamnosyl-N-acetyl-glucosaminyl-decaprenyl diphosphate. Reaction R12077. No gene is listed for this step.
(3) Rhamnosyl-N-acetyl-glucosaminyl-decaprenyl diphosphate + UDP-alpha-D-galactofuranose <=> Glycolipid 3. UDP-alpha-D-galactofuranose + Rhamnosyl-N-acetyl-glucosaminyl-decaprenyl diphosphate <=> UDP + Glycolipid 3 (R12078, EC 2.4.1.287). Catalysed by rhamnopyranosyl-N-acetylglucosaminyl-diphospho-decaprenol beta-1,3/1,4-galactofuranosyltransferase: TtJL18_1164, TtJL18_1423.
(4) Glycolipid 3 <=> Glycolipid 4. UDP-alpha-D-galactofuranose + Glycolipid 3 <=> UDP + Glycolipid 4 (R12079, EC 2.4.1.287). Catalysed by rhamnopyranosyl-N-acetylglucosaminyl-diphospho-decaprenol beta-1,3/1,4-galactofuranosyltransferase: TtJL18_1164, TtJL18_1423.
(5) Glycolipid 4 <=> Glycolipid 5. Reaction R12080. No gene is listed for this step.

[Serine biosynthesis, glycerate-3P => serine (module M00020, partly present)]
(1) 3-Phospho-D-glycerate <=> 3-Phosphonooxypyruvate. 3-Phospho-D-glycerate + NAD+ <=> 3-Phosphonooxypyruvate + NADH + H+ (R01513, EC 1.1.1.95). Catalysed by D-3-phosphoglycerate dehydrogenase / 2-oxoglutarate reductase: TtJL18_1105.
(2) 3-Phosphonooxypyruvate <=> O-Phospho-L-serine. Reaction R04173. No gene is listed for this step.
(3) O-Phospho-L-serine <=> L-Serine. O-Phospho-L-serine + H2O <=> L-Serine + Orthophosphate (R00582, EC 3.1.3.3). Catalysed by phosphoserine phosphatase: TtJL18_0097.

[Propanoyl-CoA metabolism, propanoyl-CoA => succinyl-CoA (module M00741, partly present)]
(1) Propanoyl-CoA <=> (S)-Methylmalonyl-CoA. Reaction R01859. No gene is listed for this step.
(2) (S)-Methylmalonyl-CoA <=> (R)-Methylmalonyl-CoA. (R)-Methylmalonyl-CoA <=> (S)-Methylmalonyl-CoA (R02765, EC 5.1.99.1). Catalysed by methylmalonyl-CoA/ethylmalonyl-CoA epimerase: TtJL18_1689.
(3) (R)-Methylmalonyl-CoA <=> Succinyl-CoA (R00833, EC 5.4.99.2). Catalysed by methylmalonyl-CoA mutase, N-terminal domain: TtJL18_0802, TtJL18_1020; methylmalonyl-CoA mutase, C-terminal domain: TtJL18_1021.

[Phosphatidylethanolamine (PE) biosynthesis, PA => PS => PE (module M00093, partly present)]
(1) Phosphatidate <=> CDP-diacylglycerol. CTP + Phosphatidate <=> Diphosphate + CDP-diacylglycerol (R01799, EC 2.7.7.41). Catalysed by phosphatidate cytidylyltransferase: TtJL18_1190.
(2) CDP-diacylglycerol <=> Phosphatidylserine. Reaction R01800. No gene is listed for this step.
(3) Phosphatidylserine <=> Phosphatidylethanolamine. Phosphatidylserine <=> Phosphatidylethanolamine + CO2 (R02055, EC 4.1.1.65). Catalysed by phosphatidylserine decarboxylase: TtJL18_0879.

[Glycogen degradation, glycogen => glucose-6P (module M00855, partly present)]
(1) Starch <=> D-Glucose 1-phosphate. Starch + Orthophosphate <=> Amylose + D-Glucose 1-phosphate (R02111, EC 2.4.1.1). Catalysed by glycogen phosphorylase: TtJL18_0886; 4-alpha-glucanotransferase: TtJL18_0786.
(2) D-Glucose 1-phosphate <=> D-Glucose 6-phosphate (R08639, EC 5.4.2.2). Catalysed by phosphoglucomutase: TtJL18_0027.

[Guanine ribonucleotide degradation, GMP => Urate (module M00959, partly present)]
(1) GMP <=> Guanosine. GMP + H2O <=> Guanosine + Orthophosphate (R01227, EC 3.1.3.5). Catalysed by 5'/3'-nucleotidase: TtJL18_0021, TtJL18_2243; 5'-nucleotidase / UDP-sugar diphosphatase: TtJL18_0720.
(2) Guanosine <=> Guanine. Guanosine + Orthophosphate <=> Guanine + alpha-D-Ribose 1-phosphate (R02147, EC 2.4.2.1). Catalysed by purine-nucleoside phosphorylase: TtJL18_1513; purine-nucleoside phosphorylase: TtJL18_0612; purine-nucleoside/S-methyl-5'-thioadenosine phosphorylase / adenosine deaminase: TtJL18_0020.
(3) Guanine <=> Xanthine. Reaction R01676. No gene is listed for this step.
(4) Xanthine <=> Urate. Reaction R02103 or R02107. No gene is listed for this step.

[GDP-Man biosynthesis, Fru-6P => GDP-Man (module M01000, partly present)]
(1) D-Fructose 6-phosphate <=> D-Mannose 6-phosphate. D-Mannose 6-phosphate <=> D-Fructose 6-phosphate (R00772, EC 5.3.1.8). Catalysed by mannose-6-phosphate isomerase: TtJL18_0704.
(2) D-Mannose 6-phosphate <=> D-Mannose 1-phosphate. Reaction R01818. No gene is listed for this step.
(3) D-Mannose 1-phosphate <=> GDP-mannose. GTP + D-Mannose 1-phosphate <=> Diphosphate + GDP-mannose (R00885, EC 2.7.7.13). Catalysed by mannose-1-phosphate guanylyltransferase: TtJL18_0294.

[Further reactions]
* 3-Oxo-OPC8-CoA <=> OPC6-CoA. OPC6-CoA + Acetyl-CoA <=> CoA + 3-Oxo-OPC8-CoA (R07891, EC 2.3.1.16). Catalysed by acetyl-CoA acyltransferase: TtJL18_1157, TtJL18_1380.
* 3-Oxo-OPC6-CoA <=> OPC4-CoA. OPC4-CoA + Acetyl-CoA <=> CoA + 3-Oxo-OPC6-CoA (R07895, EC 2.3.1.16). Catalysed by acetyl-CoA acyltransferase: TtJL18_1157, TtJL18_1380.
* 3-Oxo-OPC4-CoA <=> (+)-7-Isojasmonic acid CoA. (+)-7-Isojasmonic acid CoA + Acetyl-CoA <=> CoA + 3-Oxo-OPC4-CoA (R07899, EC 2.3.1.16). Catalysed by acetyl-CoA acyltransferase: TtJL18_1157, TtJL18_1380.
* (R)-(Homo)2-citrate <=> cis-(Homo)2-aconitate. (R)-(Homo)2-citrate <=> cis-(Homo)2-aconitate + H2O (R10392, EC 4.2.1.114). Catalysed by methanogen homoaconitase large subunit: TtJL18_1993; methanogen homoaconitase small subunit: TtJL18_1992.
* cis-(Homo)2-aconitate <=> (-)-threo-Iso(homo)2-citrate. cis-(Homo)2-aconitate + H2O <=> (-)-threo-Iso(homo)2-citrate (R10393, EC 4.2.1.114). Catalysed by methanogen homoaconitase large subunit: TtJL18_1993; methanogen homoaconitase small subunit: TtJL18_1992.
* (R)-(Homo)2-citrate <=> (-)-threo-Iso(homo)2-citrate (R10391, EC 4.2.1.114). Catalysed by methanogen homoaconitase large subunit: TtJL18_1993; methanogen homoaconitase small subunit: TtJL18_1992.
* (R)-(Homo)3-citrate <=> cis-(Homo)3-aconitate. (R)-(Homo)3-citrate <=> cis-(Homo)3-aconitate + H2O (R10395, EC 4.2.1.114). Catalysed by methanogen homoaconitase large subunit: TtJL18_1993; methanogen homoaconitase small subunit: TtJL18_1992.
* cis-(Homo)3-aconitate <=> (-)-threo-Iso(homo)3-citrate. cis-(Homo)3-aconitate + H2O <=> (-)-threo-Iso(homo)3-citrate (R10396, EC 4.2.1.114). Catalysed by methanogen homoaconitase large subunit: TtJL18_1993; methanogen homoaconitase small subunit: TtJL18_1992.
* (R)-(Homo)3-citrate <=> (-)-threo-Iso(homo)3-citrate (R10394, EC 4.2.1.114). Catalysed by methanogen homoaconitase large subunit: TtJL18_1993; methanogen homoaconitase small subunit: TtJL18_1992.
* (R)-3-Hydroxybutanoyl-CoA <=> Crotonoyl-CoA. (R)-3-Hydroxybutanoyl-CoA <=> Crotonoyl-CoA + H2O (R03027, EC 4.2.1.55). Catalysed by 3-hydroxybutyryl-CoA dehydratase: TtJL18_1371.
* (2S)-Ethylmalonyl-CoA <=> (2R)-Ethylmalonyl-CoA (R09979, EC 5.1.99.1). Catalysed by methylmalonyl-CoA/ethylmalonyl-CoA epimerase: TtJL18_1689.
* 2-Oxoglutarate <=> L-Glutamate. L-Glutamate + NADP+ + H2O <=> 2-Oxoglutarate + Ammonia + NADPH + H+ (R00248, EC 1.4.1.13, 1.4.1.3). Catalysed by glutamate dehydrogenase (NAD(P)+): TtJL18_0468, TtJL18_0469; glutamate synthase (NADPH) large chain: TtJL18_0578.
* D-Erythrose 4-phosphate + Glycerone phosphate <=> Sedoheptulose 1,7-bisphosphate. Sedoheptulose 1,7-bisphosphate <=> Glycerone phosphate + D-Erythrose 4-phosphate (R01829, EC 4.1.2.13). Catalysed by fructose-bisphosphate aldolase, class II: TtJL18_0271.
* L-Methionine <=> S-Adenosyl-L-methionine. Orthophosphate + Diphosphate + S-Adenosyl-L-methionine <=> ATP + L-Methionine + H2O (R00177, EC 2.5.1.6). Catalysed by S-adenosylmethionine synthetase: TtJL18_0403.
* 5'-Methylthioadenosine <=> S-Methyl-5-thio-D-ribose 1-phosphate. 5'-Methylthioadenosine + Orthophosphate <=> Adenine + S-Methyl-5-thio-D-ribose 1-phosphate (R01402, EC 2.4.2.28). Catalysed by purine-nucleoside/S-methyl-5'-thioadenosine phosphorylase / adenosine deaminase: TtJL18_0020.
* S-Methyl-5-thio-D-ribose 1-phosphate <=> S-Methyl-5-thio-D-ribulose 1-phosphate (R04420, EC 5.3.1.23). Catalysed by methylthioribose-1-phosphate isomerase: TtJL18_0988.
* trans-Anhydromevalonate 5-phosphate <=> Isopentenyl phosphate. trans-Anhydromevalonate 5-phosphate <=> Isopentenyl phosphate + CO2 (R12895, EC 4.1.1.126). Catalysed by flavin prenyltransferase: TtJL18_1999.
* 5-Oxopentanoate <=> Glutarate. 5-Oxopentanoate + NAD+ + H2O <=> Glutarate + NADH + H+ (R02401, EC 1.2.1.20). Catalysed by succinate-semialdehyde dehydrogenase / glutarate-semialdehyde dehydrogenase: TtJL18_1051.
* Glutaryl-CoA <=> Crotonoyl-CoA. Glutaryl-CoA + Electron-transferring flavoprotein <=> Crotonoyl-CoA + Reduced electron-transferring flavoprotein + CO2 (R02488, EC 1.3.8.6). Catalysed by glutaryl-CoA dehydrogenase: TtJL18_1262.
* (1R,6R)-6-Hydroxy-2-succinylcyclohexa-2,4-diene-1-carboxylate <=> 2-Succinylbenzoate. 2-Succinylbenzoate + H2O <=> (1R,6R)-6-Hydroxy-2-succinylcyclohexa-2,4-diene-1-carboxylate (R04031, EC 4.2.1.113). Catalysed by o-succinylbenzoate synthase: TtJL18_1173.
* 1,4-Dihydroxy-2-naphthoyl-CoA <=> 1,4-Dihydroxy-2-naphthoate. 1,4-Dihydroxy-2-naphthoyl-CoA + H2O <=> 1,4-Dihydroxy-2-naphthoate + CoA (R07262, EC 3.1.2.28). Catalysed by 1,4-dihydroxy-2-naphthoyl-CoA hydrolase: TtJL18_0499.
* L-2-Aminoadipate <=> 2-Oxoadipate. L-2-Aminoadipate + 2-Oxoglutarate <=> 2-Oxoadipate + L-Glutamate (R01939, EC 2.6.1.39). Catalysed by 2-aminoadipate transaminase: TtJL18_1669.
* alpha-D-Glucose 6-phosphate <=> beta-D-Glucose 6-phosphate (R02739, EC 5.3.1.9). Catalysed by glucose-6-phosphate isomerase: TtJL18_0113.
* Glycolate + Oxygen <=> Glyoxylate + Hydrogen peroxide (R00475, EC 1.1.3.15). Catalysed by glycolate dehydrogenase FAD-linked subunit: TtJL18_1254, TtJL18_1571; glycolate dehydrogenase FAD-binding subunit: TtJL18_1572; glycolate dehydrogenase iron-sulfur subunit: TtJL18_1573.
* Glyoxylate + L-Glutamate <=> 2-Oxoglutarate + Glycine. Glycine + 2-Oxoglutarate <=> Glyoxylate + L-Glutamate (R00372, EC 2.6.1.44, 2.6.1.-). Catalysed by alanine-glyoxylate transaminase / serine-glyoxylate transaminase / serine-pyruvate transaminase: TtJL18_0233; 2-aminoadipate transaminase: TtJL18_1669.
* Glyoxylate <=> Glycine. L-Alanine + Glyoxylate <=> Pyruvate + Glycine (R00369, EC 2.6.1.44, 2.6.1.-). Catalysed by alanine-glyoxylate transaminase / serine-glyoxylate transaminase / serine-pyruvate transaminase: TtJL18_0233; 2-aminoadipate transaminase: TtJL18_1669.
* D-Ribulose 1-phosphate <=> Glycerone phosphate. D-Ribulose 1-phosphate <=> Glycerone phosphate + Glycolaldehyde (R12696, EC 4.1.2.17). Catalysed by L-fuculose-phosphate aldolase: TtJL18_1909.
* Demethylmenaquinol <=> Menaquinol. Demethylmenaquinol + S-Adenosyl-L-methionine <=> Menaquinol + S-Adenosyl-L-homocysteine (R09736, EC 2.1.1.163). Catalysed by demethylmenaquinone methyltransferase / 2-methoxy-6-polyprenyl-1,4-benzoquinol methylase: TtJL18_1948.
* 4-Hydroxybenzoate + all-trans-Polyprenyl diphosphate <=> 4-Hydroxy-3-polyprenylbenzoate. all-trans-Polyprenyl diphosphate + 4-Hydroxybenzoate <=> 4-Hydroxy-3-polyprenylbenzoate + Diphosphate (R05000, EC 2.5.1.39). Catalysed by 4-hydroxybenzoate polyprenyltransferase: TtJL18_1467.
* 4-Hydroxy-3-polyprenylbenzoate <=> 2-Polyprenylphenol. 2-Polyprenylphenol + CO2 <=> 4-Hydroxy-3-polyprenylbenzoate (R04985, EC 4.1.1.98). Catalysed by 4-hydroxy-3-polyprenylbenzoate decarboxylase: TtJL18_1706; flavin prenyltransferase: TtJL18_1999.
* 2-Methoxy-6-all-trans-polyprenyl-1,4-benzoquinol <=> 5-Methoxy-2-methyl-3-(all-trans-polyprenyl)benzene-1,4-diol. S-Adenosyl-L-methionine + 2-Methoxy-6-all-trans-polyprenyl-1,4-benzoquinol <=> S-Adenosyl-L-homocysteine + 5-Methoxy-2-methyl-3-(all-trans-polyprenyl)benzene-1,4-diol (R09737, EC 2.1.1.201). Catalysed by demethylmenaquinone methyltransferase / 2-methoxy-6-polyprenyl-1,4-benzoquinol methylase: TtJL18_1948.
* trans-Cinnamate <=> cis-3-(3-Carboxyethenyl)-3,5-cyclohexadiene-1,2-diol. trans-Cinnamate + Oxygen + NADH + H+ <=> cis-3-(3-Carboxyethenyl)-3,5-cyclohexadiene-1,2-diol + NAD+ (R06783, EC 1.14.12.19). Catalysed by 3-phenylpropionate/trans-cinnamate dioxygenase ferredoxin reductase component: TtJL18_2307; 3-phenylpropionate/trans-cinnamate dioxygenase ferredoxin component: TtJL18_1939.
* Oxaloacetate <=> L-Aspartate. L-Aspartate + 2-Oxoglutarate <=> Oxaloacetate + L-Glutamate (R00355, EC 2.6.1.1). Catalysed by aspartate aminotransferase: TtJL18_1745.
* Anthraniloyl-CoA <=> 2-Methylquinolin-4-ol. Anthraniloyl-CoA + 2 Malonyl-CoA <=> 2-Methylquinolin-4-ol + 3 CO2 + 3 CoA (R12049, EC 2.3.1.-). Catalysed by acyl carrier protein: TtJL18_1666.
* Indoleglycerol phosphate <=> Indole. Indoleglycerol phosphate <=> Indole + D-Glyceraldehyde 3-phosphate (R02340, EC 4.2.1.20). Catalysed by tryptophan synthase alpha chain: TtJL18_0965; tryptophan synthase beta chain: TtJL18_0964.
* Acetate <=> Acetyl-CoA. ATP + Acetate + CoA <=> AMP + Diphosphate + Acetyl-CoA (R00235, EC 6.2.1.1). Catalysed by acetyl-CoA synthetase: TtJL18_0764, TtJL18_0798, TtJL18_0799, TtJL18_0800.
* 2-Aminomuconate semialdehyde <=> 2-Aminomuconate. 2-Aminomuconate semialdehyde + NAD+ + H2O <=> 2-Aminomuconate + H+ + NADH (R03889, EC 1.2.1.32). Catalysed by aminomuconate-semialdehyde/2-hydroxymuconate-6-semialdehyde dehydrogenase: TtJL18_2422.
* 5,10-Methylenetetrahydrofolate <=> 5-Methyltetrahydrofolate. 5-Methyltetrahydrofolate + NAD+ <=> 5,10-Methylenetetrahydrofolate + NADH + H+ (R07168, EC 1.5.1.54). Catalysed by methylenetetrahydrofolate reductase (NADH): TtJL18_0054.
* Cadaverine <=> 5-Aminopentanal. Cadaverine + 2-Oxoglutarate <=> 5-Aminopentanal + L-Glutamate (R12214, EC 2.6.1.82). Catalysed by putrescine aminotransferase: TtJL18_1138.
* Thiamin monophosphate <=> Thiamine. Thiamin monophosphate + H2O <=> Thiamine + Orthophosphate (R02135, EC 3.1.3.1). Catalysed by alkaline phosphatase: TtJL18_2238.
* Thiamine <=> Thiamin diphosphate. ATP + Thiamine <=> AMP + Thiamin diphosphate (R00619, EC 2.7.6.2). Catalysed by thiamine pyrophosphokinase: TtJL18_0622.
* S-Ribosyl-L-homocysteine <=> L-Homocysteine. S-Ribosyl-L-homocysteine <=> (S)-4,5-Dihydroxypentane-2,3-dione + L-Homocysteine (R01291, EC 4.4.1.21). Catalysed by S-ribosylhomocysteine lyase: TtJL18_0494.
* Ammonia <=> L-Glutamine. ATP + L-Glutamate + Ammonia <=> ADP + Orthophosphate + L-Glutamine (R00253, EC 6.3.1.2). Catalysed by glutamine synthetase: TtJL18_0719.
* (2R)-O-Phospho-3-sulfolactate <=> (2R)-3-Sulfolactate. (2R)-O-Phospho-3-sulfolactate + H2O <=> (2R)-3-Sulfolactate + Orthophosphate (R05789, EC 3.1.3.71). Catalysed by 2-phosphosulfolactate phosphatase: TtJL18_0609.
* (2R)-3-Sulfolactate <=> 3-Sulfopyruvate. (2R)-3-Sulfolactate + NAD+ <=> 3-Sulfopyruvate + NADH + H+ (R07136, EC 1.1.1.37). Catalysed by malate dehydrogenase: TtJL18_1540.
* L-Arginine <=> L-Ornithine + Urea. L-Arginine + H2O <=> L-Ornithine + Urea (R00551, EC 3.5.3.1). Catalysed by arginase: TtJL18_0548.
* D-Glyceraldehyde <=> D-Glycerate. D-Glyceraldehyde + H2O + Oxidized ferredoxin <=> D-Glycerate + H+ + Reduced ferredoxin (R08571, EC 1.2.7.5). Catalysed by aldehyde:ferredoxin oxidoreductase: TtJL18_1700, TtJL18_1872.
* 3-Oxopropanoate <=> Acetyl-CoA. 3-Oxopropanoate + CoA + NAD+ <=> Acetyl-CoA + CO2 + NADH + H+ (R00705, EC 1.2.1.18, 1.2.1.27). Catalysed by malonate-semialdehyde dehydrogenase (acetylating) / methylmalonate-semialdehyde dehydrogenase: TtJL18_2080.
* 3-Oxopropanoate <=> Acetyl-CoA. 3-Oxopropanoate + CoA + NADP+ <=> Acetyl-CoA + CO2 + NADPH + H+ (R00706, EC 1.2.1.18). Catalysed by malonate-semialdehyde dehydrogenase (acetylating) / methylmalonate-semialdehyde dehydrogenase: TtJL18_2080.
* Reduced FMN <=> FMN. Reduced FMN + NAD+ <=> FMN + NADH + H+ (R05705, EC 1.5.1.36). Catalysed by flavin reductase (NADH): TtJL18_1091.
* p-Cumate <=> cis-2,3-Dihydroxy-2,3-dihydro-p-cumate. p-Cumate + Oxygen + NADH + H+ <=> cis-2,3-Dihydroxy-2,3-dihydro-p-cumate + NAD+ (R05247, EC 1.14.12.25). Catalysed by p-cumate 2,3-dioxygenase subunit alpha: TtJL18_2435; p-cumate 2,3-dioxygenase subunit beta: TtJL18_2436.
* Acetoacetate <=> (R)-3-Hydroxybutanoate. (R)-3-Hydroxybutanoate + NAD+ <=> Acetoacetate + NADH + H+ (R01361, EC 1.1.1.30). Catalysed by 3-hydroxybutyrate dehydrogenase: TtJL18_1377.
* L-Serine <=> Pyruvate. L-Serine <=> Pyruvate + Ammonia (R00220, EC 4.3.1.17). Catalysed by L-serine dehydratase: TtJL18_1030, TtJL18_1309.
* D-Glucose 1-phosphate <=> dTDP-glucose. dTTP + D-Glucose 1-phosphate <=> Diphosphate + dTDP-glucose (R02328, EC 2.7.7.24). Catalysed by glucose-1-phosphate thymidylyltransferase: TtJL18_0179.
* 1D-myo-Inositol 3-phosphate <=> myo-Inositol. 1D-myo-Inositol 3-phosphate + H2O <=> myo-Inositol + Orthophosphate (R01187, EC 3.1.3.25). Catalysed by myo-inositol-1(or 4)-monophosphatase: TtJL18_1777.
